702439.159 (emmamglass/Bacterial_Pathogens_GENRE_Database): Fatty Acid Degradation
Organism: Prevotella nigrescens F0103
4 reactions and 2 genes.
The model file names no subsystems; reactions are grouped by the subsystem or pathway that their identifiers have in BiGG, VMH, KEGG or MetaCyc, so a group may be only a fragment of its pathway.
The model names genes by KEGG entries, such as fnu:FN1424. These are probably homologs, not this organism's own genes.

reaction | equation | compartment | EC | gene rule | PMID
rxn31412_c: Butanoyl-CoA:oxygen 2-oxidoreductase | FAD + Butyryl-CoA <=> Crotonyl-CoA + FADH2 | cytosol | 1.3.3.6, 1.3.8.1, 1.3.99.- | fnu:FN1424 or lbi:LEPBI_I1259 | -
rxn31441_c: Lauroyl-CoA:(acceptor) 2,3-oxidoreductase | (2E)-Dodecenoyl-CoA + FADH2 => Lauroyl-CoA + FAD | cytosol | 1.3.3.6, 1.3.99.-, 1.3.99.13 | lbi:LEPBI_I1259 | -
rxn31439_c: Octanoyl-CoA:oxygen 2-oxidoreductase | (2E)-Octenoyl-CoA + FADH2 => Octanoyl-CoA + FAD | cytosol | 1.3.3.6, 1.3.99.-, 1.3.99.13 | lbi:LEPBI_I1259 | -
rxn31451_c: Decanoyl-CoA:(acceptor) 2,3-oxidoreductase | (2E)-Decenoyl-CoA + FADH2 => Decanoyl-CoA + FAD | cytosol | 1.3.3.6, 1.3.99.-, 1.3.99.13 | lbi:LEPBI_I1259 | -